Cytosolic fatty acid synthesis in Saccharomyces cerevisiae S288C
Subsystem of S. cerevisiae genome-scale model (biosustain/cameo), a genome-scale metabolic model of Saccharomyces cerevisiae S288C. It holds 47 reactions and 6 genes.

1. malate synthase
   acetyl-CoA_C23H38N7O17P3S + glyoxylate_C2H2O3 -> coenzyme A_C21H36N7O16P3S + malate_C4H6O5  (peroxisome)
   Genes: DAL7 or MLS1

2. 3-hydroxyacyl-[acyl-carrier-protein] dehydrase, EC 4.2.1.61
   NADPH_C21H30N7O17P3 + R-3-hydroxylhe 3-Keto-C22-CoA -> 3-hydroxy-C22-CoA + NADP(+)_C21H28N7O17P3  (cytoplasm)
   Genes: FAS1

3. Enoyl-[acyl-carrier-protein] reductase [NADH], EC 1.3.1.9
   NADPH_C21H30N7O17P3 + trans-but-2-enoyl-[acp] <-> NADP(+)_C21H28N7O17P3 + butyryl-[acp]  (cytoplasm)
   Genes: FAS1

4. Enoyl-[acyl-carrier-protein] reductase [NADH], EC 1.3.1.9
   NADPH_C21H30N7O17P3 + trans-hex-2-enoyl-[acp] <-> NADP(+)_C21H28N7O17P3 + hexanoyl-[acp]  (cytoplasm)
   Genes: FAS1

5. Enoyl-[acyl-carrier-protein] reductase [NADH], EC 1.3.1.9
   NADPH_C21H30N7O17P3 + trans-oct-2-enoyl-[acp] <-> NADP(+)_C21H28N7O17P3 + octanoyl-[acp]  (cytoplasm)
   Genes: FAS1

6. Enoyl-[acyl-carrier-protein] reductase [NADH], EC 1.3.1.9
   NADPH_C21H30N7O17P3 + trans-dec-2-enoyl-[acp] <-> NADP(+)_C21H28N7O17P3 + decanoyl-[acp]  (cytoplasm)
   Genes: FAS1

7. Enoyl-[acyl-carrier-protein] reductase [NADH], EC 1.3.1.9
   NADPH_C21H30N7O17P3 + trans-dodec-2-enoyl-[acp] <-> NADP(+)_C21H28N7O17P3 + dodecanoyl-[acp]  (cytoplasm)
   Genes: FAS1

8. Enoyl-[acyl-carrier-protein] reductase [NADH], EC 1.3.1.9
   NADPH_C21H30N7O17P3 + trans-tetradec-2-enoyl-[acp] <-> NADP(+)_C21H28N7O17P3 + tetradecanoyl-[acp]  (cytoplasm)
   Genes: FAS1

9. Enoyl-[acyl-carrier-protein] reductase [NADH], EC 1.3.1.9
   NADPH_C21H30N7O17P3 + trans-hexadec-2-enoyl-[acp] <-> NADP(+)_C21H28N7O17P3 + hexadecanoyl-[acp]  (cytoplasm)
   Genes: FAS1

10. Enoyl-[acyl-carrier-protein] reductase [NADH], EC 1.3.1.9
   NADPH_C21H30N7O17P3 + trans-octadec-2-enoyl-[acp] <-> NADP(+)_C21H28N7O17P3 + stearoyl-[acp]  (cytoplasm)
   Genes: FAS1

11. 3-oxoacyl-[acyl-carrier-protein] reductase, EC 1.1.1.100
   NADPH_C21H30N7O17P3 + acetoacetyl-[acp] <-> (R)-3-hydroxybutanoyl-[acp] + NADP(+)_C21H28N7O17P3  (cytoplasm)
   Genes: FAS2

12. 3-hydroxyacyl-[acyl-carrier-protein] dehydrase, EC 4.2.1.61
   (R)-3-hydroxybutanoyl-[acp] -> trans-but-2-enoyl-[acp]  (cytoplasm)
   Genes: FAS1

13. 3-oxoacyl-[acyl-carrier-protein] reductase, EC 1.1.1.100
   3-oxohexanoyl-[acp] + NADPH_C21H30N7O17P3 <-> (R)-3-hydroxyhexanoyl-[acp] + NADP(+)_C21H28N7O17P3  (cytoplasm)
   Genes: FAS2

14. 3-hydroxyacyl-[acyl-carrier-protein] dehydrase, EC 4.2.1.61
   (R)-3-hydroxyhexanoyl-[acp] -> trans-hex-2-enoyl-[acp]  (cytoplasm)
   Genes: FAS1

15. 3-oxoacyl-[acyl-carrier-protein] reductase, EC 1.1.1.100
   3-oxooctanoyl-[acp] + NADPH_C21H30N7O17P3 <-> (R)-3-hydroxyoctanoyl-[acp] + NADP(+)_C21H28N7O17P3  (cytoplasm)
   Genes: FAS2

16. 3-hydroxyacyl-[acyl-carrier-protein] dehydrase, EC 4.2.1.61
   (R)-3-hydroxyoctanoyl-[acp] -> trans-oct-2-enoyl-[acp]  (cytoplasm)
   Genes: FAS1

17. 3-oxoacyl-[acyl-carrier-protein] reductase, EC 1.1.1.100
   3-oxodecanoyl-[acp] + NADPH_C21H30N7O17P3 <-> (R)-3-hydroxydecanoyl-[acp] + NADP(+)_C21H28N7O17P3  (cytoplasm)
   Genes: FAS2

18. 3-hydroxyacyl-[acyl-carrier-protein] dehydrase, EC 4.2.1.61
   (R)-3-hydroxydecanoyl-[acp] -> trans-dec-2-enoyl-[acp]  (cytoplasm)
   Genes: FAS1

19. 3-oxoacyl-[acyl-carrier-protein] reductase, EC 1.1.1.100
   3-oxododecanoyl-[acp] + NADPH_C21H30N7O17P3 <-> (R)-3-hydroxydodecanoyl-[acp] + NADP(+)_C21H28N7O17P3  (cytoplasm)
   Genes: FAS2

20. 3-hydroxyacyl-[acyl-carrier-protein] dehydrase, EC 4.2.1.61
   (R)-3-hydroxydodecanoyl-[acp] -> trans-dodec-2-enoyl-[acp]  (cytoplasm)
   Genes: FAS1

21. 3-oxoacyl-[acyl-carrier-protein] reductase, EC 1.1.1.100
   3-oxotetradecanoyl-[acp] + NADPH_C21H30N7O17P3 <-> (R)-3-hydroxytetradecanoyl-[acp] + NADP(+)_C21H28N7O17P3  (cytoplasm)
   Genes: FAS2

22. 3-hydroxyacyl-[acyl-carrier-protein] dehydrase, EC 4.2.1.61
   (R)-3-hydroxytetradecanoyl-[acp] -> trans-tetradec-2-enoyl-[acp]  (cytoplasm)
   Genes: FAS1

23. 3-oxoacyl-[acyl-carrier-protein] reductase, EC 1.1.1.100
   3-oxohexadecanoyl-[acp] + NADPH_C21H30N7O17P3 <-> (R)-3-hydroxypalmitoyl-[acp] + NADP(+)_C21H28N7O17P3  (cytoplasm)
   Genes: FAS2

24. 3-oxoacyl-[acyl-carrier-protein] reductase, EC 1.1.1.100
   3-oxostearoyl-[acp] + NADPH_C21H30N7O17P3 <-> 3-hydroxyoctadecanoyl-[acp] + NADP(+)_C21H28N7O17P3  (cytoplasm)
   Genes: FAS2

25. 3-hydroxyacyl-[acyl-carrier-protein] dehydrase, EC 4.2.1.61
   3-hydroxyoctadecanoyl-[acp] -> trans-octadec-2-enoyl-[acp]  (cytoplasm)
   Genes: FAS1

26. [Acyl-carrier-protein] acetyltransferase, EC 2.3.1.38
   coenzyme A_C21H36N7O16P3S + stearoyl-[acp] <-> acyl-carrier protein_HSR + octadecanoyl-CoA_C39H70N7O17P3S  (cytoplasm)
   Genes: FAS1

27. [Acyl-carrier-protein] malonyltransferase, EC 2.3.1.39
   acyl-carrier protein_HSR + malonyl-CoA_C24H38N7O19P3S <-> coenzyme A_C21H36N7O16P3S + malonyl-[acp]  (cytoplasm)
   Genes: FAS1

28. [Acyl-carrier-protein] acetyltransferase, EC 2.3.1.38
   coenzyme A_C21H36N7O16P3S + decanoyl-[acp] <-> acyl-carrier protein_HSR + decanoyl-CoA_C31H54N7O17P3S  (cytoplasm)
   Genes: FAS1

29. [Acyl-carrier-protein] acetyltransferase, EC 2.3.1.38
   coenzyme A_C21H36N7O16P3S + dodecanoyl-[acp] <-> acyl-carrier protein_HSR + lauroyl-CoA_C33H58N7O17P3S  (cytoplasm)
   Genes: FAS1

30. [Acyl-carrier-protein] acetyltransferase, EC 2.3.1.38
   coenzyme A_C21H36N7O16P3S + tetradecanoyl-[acp] <-> acyl-carrier protein_HSR + myristoyl-CoA_C35H62N7O17P3S  (cytoplasm)
   Genes: FAS1

31. [Acyl-carrier-protein] acetyltransferase, EC 2.3.1.38
   coenzyme A_C21H36N7O16P3S + hexadecanoyl-[acp] <-> acyl-carrier protein_HSR + palmitoyl-CoA_C37H66N7O17P3S  (cytoplasm)
   Genes: FAS1

32. [Acyl-carrier-protein] acetyltransferase, EC 2.3.1.38
   acetyl-CoA_C23H38N7O17P3S + acyl-carrier protein_HSR <-> acetyl-[acp] + coenzyme A_C21H36N7O16P3S  (cytoplasm)
   Genes: FAS1

33. 3-oxoacyl-[acyl-carrier-protein] synthase, EC 2.3.1.41
   acetyl-[acp] + malonyl-[acp] -> CO2_CO2 + acetoacetyl-[acp] + acyl-carrier protein_HSR  (cytoplasm)
   Genes: FAS2

34. Acetyl-CoA carboxylase, EC 6.4.1.2
   ATP_C10H16N5O13P3 + CO2_CO2 + acetyl-CoA_C23H38N7O17P3S <-> ADP_C10H15N5O10P2 + malonyl-CoA_C24H38N7O19P3S + phosphate_H3O4P  (cytoplasm)
   Genes: ACC1

35. 3-oxoacyl-[acyl-carrier-protein] synthase, EC 2.3.1.41
   butyryl-[acp] + malonyl-[acp] -> 3-oxohexanoyl-[acp] + CO2_CO2 + acyl-carrier protein_HSR  (cytoplasm)
   Genes: FAS2

36. 3-oxoacyl-[acyl-carrier-protein] synthase, EC 2.3.1.41
   hexanoyl-[acp] + malonyl-[acp] -> 3-oxooctanoyl-[acp] + CO2_CO2 + acyl-carrier protein_HSR  (cytoplasm)
   Genes: FAS2

37. 3-oxoacyl-[acyl-carrier-protein] synthase, EC 2.3.1.41
   malonyl-[acp] + octanoyl-[acp] -> 3-oxodecanoyl-[acp] + CO2_CO2 + acyl-carrier protein_HSR  (cytoplasm)
   Genes: FAS2

38. 3-oxoacyl-[acyl-carrier-protein] synthase, EC 2.3.1.41
   decanoyl-[acp] + malonyl-[acp] -> 3-oxododecanoyl-[acp] + CO2_CO2 + acyl-carrier protein_HSR  (cytoplasm)
   Genes: FAS2

39. 3-oxoacyl-[acyl-carrier-protein] synthase, EC 2.3.1.41
   dodecanoyl-[acp] + malonyl-[acp] -> 3-oxotetradecanoyl-[acp] + CO2_CO2 + acyl-carrier protein_HSR  (cytoplasm)
   Genes: FAS2

40. 3-oxoacyl-[acyl-carrier-protein] synthase, EC 2.3.1.41
   malonyl-[acp] + tetradecanoyl-[acp] -> 3-oxohexadecanoyl-[acp] + CO2_CO2 + acyl-carrier protein_HSR  (cytoplasm)
   Genes: FAS2

41. 3-oxoacyl-[acyl-carrier-protein] synthase, EC 2.3.1.41
   hexadecanoyl-[acp] + malonyl-[acp] -> 3-oxostearoyl-[acp] + CO2_CO2 + acyl-carrier protein_HSR  (cytoplasm)
   Genes: FAS2

42. Acyl-[acyl-carrier-protein] hydrolase, EC 3.1.2.14
   stearoyl-[acp] -> acyl-carrier protein_HSR + stearic acid_C18H36O2  (cytoplasm)
   Genes: FAS1

43. Acyl-[acyl-carrier-protein] hydrolase, EC 3.1.2.14
   hexadecanoyl-[acp] -> acyl-carrier protein_HSR + palmitic acid_C16H32O2  (cytoplasm)
   Genes: FAS1

44. Acyl-[acyl-carrier-protein] hydrolase, EC 3.1.2.14
   tetradecanoyl-[acp] -> acyl-carrier protein_HSR + myristic acid_C14H28O2  (cytoplasm)
   Genes: FAS1

45. Acyl-[acyl-carrier-protein] hydrolase, EC 3.1.2.14
   dodecanoyl-[acp] -> acyl-carrier protein_HSR + lauric acid_C12H24O2  (cytoplasm)
   Genes: FAS1

46. Acyl-[acyl-carrier-protein] hydrolase, EC 3.1.2.14
   decanoyl-[acp] -> acyl-carrier protein_HSR + decanoic acid_C10H20O2  (cytoplasm)
   Genes: FAS1

47. Lyso-phosphatidylcholine acyltransferase acyltransferase, yeast-specific
   acyl CoAs + glycerophosphatidylcholine -> coenzyme A_C21H36N7O16P3S + phosphatidylcholines_C10H19NO8PR2  (cytoplasm)
   Genes: TAZ1